One subsystem of AGORA2 Clostridioides difficile M120, a genome-scale metabolic model of Clostridioides difficile M120, version 2.01: 3 reactions and 5 genes.

1. (2E,6E)-farnesyl-diphosphate diphosphate-lyase(alpha-farnesene-forming)
   Farnesyl diphosphate <=> alpha-Farnesene + Diphosphate  (cytosol)
   Genes: CDIFFM120_RS10080 or WP_003423909.1

2. Hydroxymethylglutaryl CoA synthase, EC 2.3.3.10
   CoA + H+ + Hydroxymethylglutaryl-CoA <=> Acetoacetyl-CoA + Acetyl-CoA + H2O  (cytosol)
   Genes: nifV [WP_003418528.1] or CDIFFM120_RS05150
   MetaNetX MNXR100660

3. Mevalonate Kinase (ATP) Cytosol
   ATP + (R)-mevalonate => (R)-5-phosphonatomevalonate(3-) + ADP + H+  (cytosol)
   Genes: CDIFFM120_RS09935
   MetaNetX MNXR3507

Genes: CDIFFM120_RS10080, WP_003423909.1, nifV, CDIFFM120_RS05150, CDIFFM120_RS09935

Subsystem: Squalene and cholesterol synthesis